D-Glutamine and D-glutamate metabolism in Isosphaera pallida ATCC 43644
Subsystem of KBase model GCF_000186345.1, a genome-scale metabolic model of Isosphaera pallida ATCC 43644. It holds 3 reactions.
The model file names no subsystems; reactions are grouped by the subsystem or pathway that their identifiers have in BiGG, VMH, KEGG or MetaCyc, so a group may be only a fragment of its pathway.

reaction | equation | compartment | EC | gene rule | PMID
UDP-N-acetylmuramate:L-alanine ligase (ADP-forming) | ATP + L-Alanine + UDP-MurNAc => ADP + Phosphate + H+ + UDP-N-acetylmuramoyl-L-alanine | cytosol | 6.3.2.8 | - | -
UDP-N-acetylmuramoyl-L-alanine:D-glutamate ligase(ADP-forming) | ATP + D-Glutamate + UDP-N-acetylmuramoyl-L-alanine => ADP + Phosphate + H+ + UDP-N-acetylmuramoyl-L-alanyl-D-glutamate | cytosol | 6.3.2.9 | - | -
glutamate racemase | L-Glutamate => D-Glutamate | cytosol | 5.1.1.3 | - | -